Sulfur metabolism in Bifidobacterium longum subsp longum KACC 91563
Subsystem of AGORA2 Bifidobacterium longum subsp longum KACC 91563, a genome-scale metabolic model of Bifidobacterium longum subsp longum KACC 91563, version 2.01. It holds 5 reactions and 13 genes.

1. S-Alkyl-L-cysteine S-oxide alkyl-sulfenate-lyase (ACOASL)
   S-Alkyl-L-cysteine S-oxide <-> 2-aminoacrylic acid + Alkyl sulfenate  (cytosol)
   Genes: WP_014485318.1 or WP_007053280.1 or WP_014485487.1

2. thiol-containing-reductant:hydroperoxide oxidoreductase (H2O2OR)
   2 Aryl thiol + Hydroperoxide <-> H2O + alcohol + Oxidized thiol-containing reductant (R-S-S-R)  (cytosol)
   Genes: WP_041473716.1 or WP_013139966.1 or WP_007052358.1

3. S-Methyl-3-phospho-1-thio-D-glycerate phosphohydrolase (MPTGPH)
   H2O + S-Methyl-3-phospho-1-thio-D-glycerate <-> H+ + S-Methyl-1-thio-D-glycerate + phosphate  (cytosol)
   Genes: BLNIAS_RS04685

4. Thioredoxin reductase (EC 1.8.1.9) (TRDRr)
   H+ + NADPH + Oxidized thioredoxin <-> NADP+ + Reduced thioredoxin  (cytosol)
   Genes: BLNIAS_RS09575 or WP_007051786.1 or WP_014485985.1

5. Thiosulfate thiol sulfurtransferase (TSULST)
   2 Reduced glutathione + thiosulfate(2-) <-> Oxidized glutathione + Hydrogen sulfide + Sulfite  (cytosol)
   Genes: WP_014485546.1 or WP_014485701.1 or BLNIAS_RS03565

Genes: WP_014485318.1, WP_007053280.1, WP_014485487.1, WP_041473716.1, WP_013139966.1, WP_007052358.1, BLNIAS_RS04685, BLNIAS_RS09575, WP_007051786.1, WP_014485985.1, WP_014485546.1, WP_014485701.1, BLNIAS_RS03565